One subsystem of Lactobacillus parabuchneri strain IPLA 11117 (Tjmoutinho/Lactobacillus), a genome-scale metabolic model of Lentilactobacillus parabuchneri: 19 reactions and 5 genes.
The model file names no subsystems; reactions are grouped by the subsystem or pathway that their identifiers have in BiGG, VMH, KEGG or MetaCyc, so a group may be only a fragment of its pathway.

1. precorrin-8X methylmutase, EC 5.4.1.2, 5.4.99.60
   2 H+ + Cobalt-precorrin 8 <-> Cobyrinate  (cytosol)
   Genes: 152331_._15_._peg_._2126

2. cobyrinate:L-glutamine amido-ligase (ADP-forming), EC 6.3.5.11
   2 H2O + 2 ATP + 2 L-Glutamine + Cobyrinate <-> 2 ADP + 2 Phosphate + 2 L-Glutamate + 2 H+ + Cob(II)yrinate diamide  (cytosol)
   Genes: 152331_._15_._peg_._228

3. L-Glutamate:tRNA(Glu) ligase (AMP-forming), EC 6.1.1.17, 6.1.1.24
   ATP + L-Glutamate + tRNA-Glu -> PPi + AMP + H+ + L-Glutamyl-tRNA-Glu  (cytosol)
   Genes: 152331_._15_._peg_._66

4. Precorrin 8X 11,12-methylmutase, EC 5.4.1.2, 5.4.99.61
   3 H+ + Precorrin 8 <-> Hydrogenobyrinate  (cytosol)
   Genes: 152331_._15_._peg_._2126

5. Nicotinate-nucleotide:dimethylbenzimidazole phospho-D-ribosyltransferase, EC 2.4.2.21
   Nicotinate ribonucleotide + Dimethylbenzimidazole -> H+ + Niacin + alpha-Ribazole 5'-phosphate  (cytosol)

6. alpha-ribazole 5-phosphate phosphatase, EC 3.1.3.73
   H2O + alpha-Ribazole 5'-phosphate -> Phosphate + alpha-Ribazole  (cytosol)

7. Adenosylcobalamin 5'-phosphate synthase, EC 2.7.8.26
   alpha-Ribazole + Adenosylcobinamide-GDP -> H+ + GMP + Calomide  (cytosol)

8. ATP:cobinamide Cobeta-adenosyltransferase, EC 2.5.1.17
   ATP + H+ + Cobinamide -> Triphosphate + Adenosyl cobinamide  (cytosol)

9. Adenosyl cobinamide kinase, EC 2.7.1.156
   ATP + Adenosyl cobinamide <-> ADP + H+ + Adenosyl cobinamide phosphate  (cytosol)
   Genes: 152331_._15_._peg_._1685

10. rxn04413, EC 2.7.1.156
   GTP + Adenosyl cobinamide <-> GDP + H+ + Adenosyl cobinamide phosphate  (cytosol)
   Genes: 152331_._15_._peg_._1685

11. Adenosyl cobinamide phosphate guanyltransferase, EC 2.7.7.62
   GTP + Adenosyl cobinamide phosphate -> PPi + H+ + Adenosylcobinamide-GDP  (cytosol)

12. Protoporphyrinogen-IX:oxygen oxidoreductase, EC 1.3.3.4
   6 H2O + 2 Protoporphyrin -> 3 O2 + 2 ProtoporphyrinogenIX  (cytosol)

13. Coproporphyrinogen:oxygen oxidoreductase(decarboxylating), EC 1.3.3.3
   2 H2O + 2 CO2 + ProtoporphyrinogenIX -> O2 + 2 H+ + CoproporphyrinogenIII  (cytosol)

14. Uroporphyrinogen-III carboxy-lyase, EC 4.1.1.37
   4 CO2 + CoproporphyrinogenIII -> 4 H+ + UroporphyrinogenIII  (cytosol)

15. S-Adenosyl-L-methionine:uroporphyrin-III C-methyltransferase, EC 2.1.1.107
   2 S-Adenosyl-L-methionine + UroporphyrinogenIII -> 2 S-Adenosyl-homocysteine + H+ + Precorrin 2  (cytosol)

16. S-Adenosyl-L-methionine:uroporphyrin-III C-methyltransferase, EC 1.3.1.76
   NAD + Precorrin 2 -> NADH + 2 H+ + Sirohydrochlorin  (cytosol)

17. S-Adenosyl-L-methionine:uroporphyrin-III C-methyltransferase, EC 4.99.1.4
   Sirohydrochlorin + Fe2+ -> 2 H+ + Siroheme  (cytosol)

18. Fe(II):oxygen oxidoreductase, EC 1.16.3.1
   2 H2O + 4 fe3 -> O2 + 4 H+ + 4 Fe2+  (cytosol)

19. protoheme ferro-lyase (protoporphyrin-forming), EC 4.99.1.1
   Protoporphyrin + Fe2+ <-> Heme + 2 H+  (cytosol)
   Genes: 152331_._15_._peg_._2557

Subsystem: Porphyrin and chlorophyll metabolism